RNA degradation - Bacillus thuringiensis serovar chinensis CT-43
KEGG pathway btc03018
Organism: Bacillus thuringiensis serovar chinensis CT-43 (Prokaryotes > Bacteria > Bacilli > Bacillus)
Genes are placed on KEGG's reference pathway by orthology. The organism may not use every step.
Class: Genetic Information Processing > Folding, sorting and degradation

The correct processing, quality control and turnover of cellular RNA molecules are critical to many aspects in the expression of genetic information. In eukaryotes, two major pathways of mRNA decay exist and both pathways are initiated by poly(A) shortening of the mRNA. In the 5' to 3' pathway, this is followed by decapping which then permits the 5' to 3' exonucleolytic degradation of transcripts. In the 3' to 5' pathway, the exosome, a large multisubunit complex, plays a key role. The exosome exists in archaeal cells, too. In bacteria, endoribonuclease E, a key enzyme involved in RNA decay and processing, organizes a protein complex called degradosome. RNase E or R interacts with the phosphate-dependent exoribonuclease polynucleotide phosphorylase, DEAD-box helicases, and additional factors in the RNA-degrading complex.

Genes:
* eno (CT43_CH5163): phosphopyruvate hydratase [K01689; EC 4.2.1.11]
* pnp (CT43_CH3804): polynucleotide phosphorylase/polyadenylase [K00962; EC 2.7.7.8]
* vacB (CT43_CH5157): exoribonuclease II [K12573; EC 3.1.13.1]
* CT43_CH0221: ATP-dependent RNA helicase [K05592; EC 5.6.2.7]
* CT43_CH2382: ATP-dependent RNA helicase [K05592; EC 5.6.2.7]
* CT43_CH5494: ATP-dependent RNA helicase [K05592; EC 5.6.2.7]
* recQ1 (CT43_CH1412): ATP-dependent DNA helicase recQ [K03654; EC 5.6.2.4]
* recQ2 (CT43_CH2811): ATP-dependent DNA helicase recQ [K03654; EC 5.6.2.4]
* rho (CT43_CH5372): transcription termination factor Rho [K03628]
* CT43_CH3721: phosphodiesterase [K18682; EC 3.1.-.-]
* CT43_CH3739: Zn-dependent hydrolase [K12574; EC 3.1.-.-]
* CT43_CH3983: Zn-dependent hydrolase [K12574; EC 3.1.-.-]
* pfkA (CT43_CH4619): 6-phosphofructokinase [K00850; EC 2.7.1.11]
* dnaK (CT43_CH4331): molecular chaperone DnaK [K04043]
* groEL (CT43_CH0241): chaperonin GroEL [K04077; EC 5.6.1.7]
* hfq1 (CT43_CH1554): Hfq protein [K03666]
* hfq (CT43_CH3652): RNA-binding protein Hfq [K03666]
* CT43_P72059: Hfq protein [K03666]
* CT43_P83053: RNA chaperone Hfq [K03666]
* ppk_2 (CT43_CH4000): polyphosphate kinase [K00937; EC 2.7.4.1]
